Cardiolipin Biosynthesis CL(14:0/22:5(7Z,10Z,13Z,16Z,19Z)/20:5(5Z,8Z,11Z,14Z,17Z)/20:3(11Z,14Z,17Z)) (SMP0221284)

Organism: Homo sapiens
Category: Metabolic

Reactions among these elements
1. Dihydroxyacetone phosphate + NADH => Glycerol 3-phosphate + NAD; catalysed by Glycerol-3-phosphate dehydrogenase [NAD(+)], cytoplasmic (GPD1)
2. CDP-DG(14:0/18:1(9Z)) + Glycerol 3-phosphate => PGP(14:0/18:1(9Z)) + Cytidine monophosphate; catalysed by CDP-diacylglycerol--glycerol-3-phosphate 3-phosphatidyltransferase, mitochondrial
3. Tetradecanoyl-CoA  + Glycerol 3-phosphate => Coenzyme A + LysoPA(14:0/0:0); catalysed by Glycerol-3-phosphate acyltransferase (GPAM), glycerol-3-phosphate acyltransferase
4. LysoPA(14:0/0:0) + Oleoyl-CoA => Coenzyme A + PA(14:0/18:1(9Z)); catalysed by 1-Acyl-sn-glycerol-3-phosphate acyltransferase epsilon

Proteins
Glycerol-3-phosphate dehydrogenase [NAD(+)], cytoplasmic (GPD1, P21695); 1-Acyl-sn-glycerol-3-phosphate acyltransferase epsilon (AGPAT5, Q9NUQ2); Phosphatidate cytidylyltransferase 2 (CDS2, O95674); CDP-diacylglycerol--glycerol-3-phosphate 3-phosphatidyltransferase, mitochondrial (PGS1, Q32NB8); Phosphatidylglycerophosphatase and protein-tyrosine phosphatase 1 (PTPMT1, Q8WUK0); Cardiolipin synthase (CRLS1, Q9UJA2); Glycerol-3-phosphate acyltransferase

Genes in the diagram
GPAM

Metabolites
CDP-DG(14:0/18:1(9Z)); Coenzyme A; Cytidine monophosphate; Cytidine triphosphate; Dihydroxyacetone phosphate; Glycerol 3-phosphate; Hydrogen Ion; LysoPA(14:0/0:0); NAD; NADH; Oleoyl-CoA; PA(14:0/18:1(9Z)); PG(16:0/16:0); PGP(14:0/18:1(9Z)); Phosphate; Pyrophosphate; Tetradecanoyl-CoA ; Water

Summary
Cardiolipin (CL) is an important component of the inner mitochondrial membrane where it constitutes about 20% of the total lipid composition. It is essential for the optimal function of numerous enzymes that are involved in mitochondrial energy metabolism (Wikipedia). Cardiolipin biosynthesis occurs mainly in the mitochondria, but there also exists an alternative synthesis route for CDP-diacylglycerol that takes place in the endoplasmic reticulum. This second route may supplement this pathway. All membrane-localized enzymes are coloured dark green in the image. First, dihydroxyacetone phosphate (or glycerone phosphate) from glycolysis is used by the cytosolic enzyme glycerol-3-phosphate dehydrogenase [NAD(+)] to synthesize sn-glycerol 3-phosphate. Second, the mitochondrial outer membrane enzyme glycerol-3-phosphate acyltransferase esterifies an acyl-group to the sn-1 position of sn-glycerol 3-phosphate to form 1-acyl-sn-glycerol 3-phosphate (lysophosphatidic acid or LPA). Third, the enzyme 1-acyl-sn-glycerol-3-phosphate acyltransferase converts LPA into phosphatidic acid (PA or 1,2-diacyl-sn-glycerol 3-phosphate) by esterifying an acyl-group to the sn-2 position of the glycerol backbone. PA is then transferred to the inner mitochondrial membrane to continue cardiolipin synthesis. Fourth, magnesium-dependent phosphatidate cytidylyltransferase catalyzes the conversion of PA into CDP-diacylglycerol. Fifth, CDP-diacylglycerol--glycerol-3-phosphate 3-phosphatidyltransferase synthesizes phosphatidylglycerophosphate (PGP). Sixth, phosphatidylglycerophosphatase and protein-tyrosine phosphatase dephosphorylates PGP to form phosphatidylglycerol (PG). Last, cardiolipin synthase catalyzes the synthesis of cardiolipin by transferring a phosphatidyl group from a second CDP-diacylglycerol to PG. It requires a divalent metal cation cofactor.

References
PMID 16678169, PMID 21173190, PMID 22409430, PMID 18238778, PMID 16460752, PMID 24549054, PMID 7772607, PMID 14702039, PMID 17974005